One subsystem of Model Exported from COBRA Toolbox (emilpaulitz/PCM), a genome-scale metabolic model of Arabidopsis thaliana: 11 reactions and 41 genes.

reaction | equation | compartment | EC | gene rule | PMID
(S)-Malate:NADP+ oxidoreductase(oxaloacetate-decarboxylating) | NADP+ + Malate → NADPH + CO2, carbon dioxide + Pyruvate | chloroplast | 1.1.1.40 | NADP-ME4 [AT1G79750] or lcl_NC_003070.9_prot_NP_178093.1_12370 | -
ATP:pyruvate,water phosphotransferase | H2O, water + Adenosine 5-triphosphate + Pyruvate → Orthophosphate + Adenosine 5-monophosphate + Phosphoenolpyruvate + 2 H+, proton | chloroplast | 2.7.9.2 | GRMZM2G412611_T01.CDS | -
2-phospho-D-glycerate hydro-lyase (phosphoenolpyruvate-forming) | 2-Phosphoglycerate ⇌ H2O, water + Phosphoenolpyruvate | chloroplast | 4.2.1.11 | ENO1 [AT1G74030] or lcl_NC_003070.9_prot_NP_177543.1_11345 | -
D-Fructose-1,6-bisphosphate 1-phosphohydrolase | H2O, water + Fructose 1,6-bisphosphate → Orthophosphate + 2 H+, proton + D-Fructose 6-phosphate | chloroplast | 3.1.3.11 | HCEF1 [AT3G54050] or lcl_NC_003074.8_prot_NP_001190083.1_7657 or lcl_NC_003074.8_prot_NP_190973.1_7656 | -
(S)-malate:NAD+ oxidoreductase | NAD+ + Malate ⇌ NADH + Oxaloacetate + H+, proton | chloroplast | 1.1.1.37 | MDH [AT3G47520] or lcl_NC_003074.8_prot_NP_190336.1_6484 | -
D-glyceraldehyde-3-phosphate:NAD+ oxidoreductase (phosphorylating) | NAD+ + Orthophosphate + Glyceraldehyde 3-phosphate ⇌ NADH + H+, proton + 3-Phospho-D-glyceroyl phosphate | chloroplast | 1.2.1.12, 1.2.1.59 | GAPCP-2 [AT1G16300] or GAPCP-1 [AT1G79530] or lcl_NC_003070.9_prot_NP_173080.1_3112 or lcl_NC_003070.9_prot_NP_178071.1_12306 | -
D-fructose-1,6-bisphosphate D-glyceraldehyde-3-phosphate-lyase (glycerone-phosphate-forming) | Fructose 1,6-bisphosphate ⇌ 4 H+, proton + Dihydroxyacetone phosphate + Glyceraldehyde 3-phosphate | chloroplast | 4.1.2.13 | PDE345 [AT2G01140] or FBA1 [AT2G21330] or FBA2 [AT4G38970] or lcl_NC_003071.7_prot_NP_001031386.1_2411 or lcl_NC_003071.7_prot_NP_001031387.1_2409 or lcl_NC_003071.7_prot_NP_178224.1_24 or lcl_NC_003071.7_prot_NP_565508.1_2410 or lcl_NC_003075.7_prot_NP_568049.1_7217 or lcl_NC_003075.7_prot_NP_974710.1_7218 | -
D-glyceraldehyde-3-phosphate aldose-ketose-isomerase | Glyceraldehyde 3-phosphate ⇌ Dihydroxyacetone phosphate | chloroplast | 5.3.1.1 | TIM [AT2G21170] or lcl_NC_003071.7_prot_NP_001077931.1_2369 or lcl_NC_003071.7_prot_NP_001323967.1_2370 or lcl_NC_003071.7_prot_NP_179713.1_2371 | -
ATP:3-phospho-D-glycerate 1-phosphotransferase | Adenosine 5-triphosphate + 3-Phosphoglycerate ⇌ Adenosine 5-diphosphate + 3-Phospho-D-glyceroyl phosphate | chloroplast | 2.7.2.3 | AT1G56190 or PGK1 [AT3G12780] or lcl_NC_003070.9_prot_NP_001117503.1_8397 or lcl_NC_003070.9_prot_NP_176015.1_8396 or lcl_NC_003070.9_prot_NP_178073.1_12308 or lcl_NC_003070.9_prot_NP_849907.1_12309 or lcl_NC_003074.8_prot_NP_187884.1_2288 | -
alpha-D-Glucose 6-phosphate ketol-isomerase | alpha-D-Glucose 6-phosphate ⇌ D-Fructose 6-phosphate | chloroplast | 5.3.1.9 | PGI1 [AT4G24620] or lcl_NC_003075.7_prot_NP_001078444.1_4396 or lcl_NC_003075.7_prot_NP_194193.2_4395 | -
D-phosphoglycerate 2,3-phosphomutase | 2-Phosphoglycerate ⇌ 3-Phosphoglycerate | chloroplast | 5.4.2.11, 5.4.2.12 | PGM [AT1G78050] or lcl_NC_003070.9_prot_NP_001321168.1_4178 or lcl_NC_003070.9_prot_NP_177928.2_12045 or lcl_NC_003070.9_prot_NP_564161.1_4179 | -

Genes: NADP-ME4, lcl_NC_003070.9_prot_NP_178093.1_12370, MDH, lcl_NC_003074.8_prot_NP_190336.1_6484, ENO1, lcl_NC_003070.9_prot_NP_177543.1_11345, HCEF1, lcl_NC_003074.8_prot_NP_001190083.1_7657, lcl_NC_003074.8_prot_NP_190973.1_7656, TIM, lcl_NC_003071.7_prot_NP_001077931.1_2369, lcl_NC_003071.7_prot_NP_001323967.1_2370, lcl_NC_003071.7_prot_NP_179713.1_2371, GAPCP-2, GAPCP-1, lcl_NC_003070.9_prot_NP_173080.1_3112, lcl_NC_003070.9_prot_NP_178071.1_12306, PDE345, FBA1, FBA2, lcl_NC_003071.7_prot_NP_001031386.1_2411, lcl_NC_003071.7_prot_NP_001031387.1_2409, lcl_NC_003071.7_prot_NP_178224.1_24, lcl_NC_003071.7_prot_NP_565508.1_2410, lcl_NC_003075.7_prot_NP_568049.1_7217, lcl_NC_003075.7_prot_NP_974710.1_7218, AT1G56190, PGK1, lcl_NC_003070.9_prot_NP_001117503.1_8397, lcl_NC_003070.9_prot_NP_176015.1_8396, lcl_NC_003070.9_prot_NP_178073.1_12308, lcl_NC_003070.9_prot_NP_849907.1_12309, lcl_NC_003074.8_prot_NP_187884.1_2288, PGM, lcl_NC_003070.9_prot_NP_001321168.1_4178, lcl_NC_003070.9_prot_NP_177928.2_12045, lcl_NC_003070.9_prot_NP_564161.1_4179, PGI1, lcl_NC_003075.7_prot_NP_001078444.1_4396, lcl_NC_003075.7_prot_NP_194193.2_4395, GRMZM2G412611_T01.CDS

Subsystem: MetaCyc:gluconeogenesis I